One subsystem of AGORA2 Escherichia coli MS 185 1, a genome-scale metabolic model of Escherichia coli MS 185 1, version 2.01: 20 reactions and 17 genes.

- Glyceraldehyde 3-phosphate + H+ + Pyruvate => CO2 + 1-deoxy-D-xylulose 5-phosphate in the cytosol. 1-deoxy-D-xylulose 5-phosphate synthase (EC 4.1.3.37), encoded by 749546.3.3526.peg. MetaNetX MNXR55306.
- 1-deoxy-D-xylulose 5-phosphate + H+ + NADPH <=> 2-C-methyl-D-erythritol 4-phosphate + NADP+ in the cytosol. 1-deoxy-D-xylulose reductoisomerase, reversible (EC 1.1.1.267), encoded by HMPREF9549_RS05985 or WP_000811913.1. MetaNetX MNXR1818.
- 2-C-methyl-D-erythritol 4-phosphate + CTP + H+ => 4-(cytidine 5-diphospho)-2-C-methyl-D-erythritol + Diphosphate in the cytosol. 2-C-methyl-D-erythritol 4-phosphate cytidylyltransferase (EC 2.7.7.60), encoded by WP_000246149.1 or HMPREF9549_RS07665. MetaNetX MNXR69431.
- 4-(cytidine 5-diphospho)-2-C-methyl-D-erythritol + ATP => 2-phospho-4-(cytidine 5-diphospho)-2-C-methyl-D-erythritol + ADP + H+ in the cytosol. 4-(cytidine 5-diphospho)-2-C-methyl-D-erythritol kinase (EC 2.7.1.148), encoded by HMPREF9549_RS18645. MetaNetX MNXR1102.
- 2-phospho-4-(cytidine 5-diphospho)-2-C-methyl-D-erythritol => 2-C-methyl-D-erythritol 2,4-cyclodiphosphate + CMP in the cytosol. 2-C-methyl-D-erythritol 2,4-cyclodiphosphate synthase (EC 4.6.1.12), encoded by HMPREF9549_RS07660 or WP_001219237.1. MetaNetX MNXR3474.
- 2-C-methyl-D-erythritol 2,4-cyclodiphosphate + NADH => 1-hydroxy-2-methyl-2-(E)-butenyl 4-diphosphate + H2O + NAD+ in the cytosol. 2C-methyl-D-erythritol 2,4 cyclodiphosphate dehydratase (EC 1.17.7.1), encoded by HMPREF9549_RS17480. MetaNetX MNXR55700.
- 1-hydroxy-2-methyl-2-(E)-butenyl 4-diphosphate + H+ + NADH => Dimethylallyl diphosphate + H2O + NAD+ in the cytosol. 1-hydroxy-2-methyl-2-(E)-butenyl 4-diphosphate reductase (dmpp) (EC 1.17.1.2), encoded by WP_001166395.1 or HMPREF9549_RS12100. MetaNetX MNXR68731.
- Aspulvinone E + 2 Dimethylallyl diphosphate <=> Aspulvinone H + 2 Diphosphate in the cytosol. Dimethylallyl-diphosphate:aspulvinone-E dimethylallyltransferase, encoded by HMPREF9549_RS18130.
- 1-hydroxy-2-methyl-2-(E)-butenyl 4-diphosphate + H+ + NADPH <=> Dimethylallyl diphosphate + H2O + NADP+ in the cytosol. 4-hydroxy-3-methylbut-2-enyl diphosphate reductase (NADP), reversible (EC 1.17.1.2), encoded by WP_001166395.1 or HMPREF9549_RS12100. MetaNetX MNXR71767.
- Dimethylallyl diphosphate + Leachianone G <=> Diphosphate + Sophoraflavanone G in the cytosol. dimethylallyl-diphosphate:leachianone-G 2-dimethylallyltransferase, encoded by HMPREF9549_RS22145.
- Dimethylallyl diphosphate + Naringenin <=> Flavaprenin + Diphosphate in the cytosol. dimethylallyl-diphosphate:naringenin 8-dimethylallyltransferase, encoded by HMPREF9549_RS11075 or WP_001305044.1.
- 1-hydroxy-2-methyl-2-(E)-butenyl 4-diphosphate + H+ + NADH => H2O + Isopentenyl diphosphate + NAD+ in the cytosol. 1-hydroxy-2-methyl-2-(E)-butenyl 4-diphosphate reductase (ipdp) (EC 1.17.1.2), encoded by WP_001166395.1 or HMPREF9549_RS12100. MetaNetX MNXR55660.
- 2-trans,6-trans,10-trans-geranylgeranyl diphosphate(3-) + Isopentenyl diphosphate => all-trans-Pentaprenyl diphosphate + Diphosphate in the cytosol. geranylgeranyltranstransferase (EC 2.5.1.81), encoded by HMPREF9549_RS13995. MetaNetX MNXR71442.
- Isopentenyl diphosphate + all-trans-Pentaprenyl diphosphate => all-trans-Hexaprenyl diphosphate + Diphosphate in the cytosol. trans-pentaprenyltranstransferase (EC 2.5.1.90), encoded by HMPREF9549_RS13995. MetaNetX MNXR74519.
- all-trans-Hexaprenyl diphosphate + Isopentenyl diphosphate => all-trans-Heptaprenyl diphosphate + Diphosphate in the cytosol. trans-hexaprenyltranstransferase (EC 2.5.1.30), encoded by HMPREF9549_RS13995. MetaNetX MNXR69238.
- all-trans-Heptaprenyl diphosphate + Isopentenyl diphosphate => all-trans-Octaprenyl diphosphate + Diphosphate in the cytosol. all-trans-Heptaprenyltransferase (EC 2.5.1.90), encoded by HMPREF9549_RS13995. MetaNetX MNXR74518.
- Farnesyl diphosphate + 4 Isopentenyl diphosphate => all-trans-Heptaprenyl diphosphate + 4 Diphosphate in the cytosol. prenyl transferase (EC 2.5.1.30), no gene assigned.
- 1-hydroxy-2-methyl-2-(E)-butenyl 4-diphosphate + H+ + NADPH => H2O + Isopentenyl diphosphate + NADP+ in the cytosol. isopentenyl-diphosphateNAD(P)+ oxidoreductase (EC 1.17.1.2), encoded by HMPREF9549_RS12100 or WP_001166395.1. MetaNetX MNXR57060.
- H2O + O2 + Prenyl-L-cysteine => L-cysteine + Hydrogen peroxide + Prenal in the cytosol. S-prenyl-L-cysteine:oxygen oxidoreductase, encoded by WP_001443156.1.
- 4-hydroxybenzoate + all-trans-Nonaprenyl diphosphate; solanesyl diphosphate <=> Nonaprenyl-4-hydroxybenzoate + Diphosphate in the cytosol. solanesyl-diphosphate:4-hydroxybenzoate nonaprenyltransferase, encoded by HMPREF9549_RS18130.

Subsystem: Terpenoid backbone biosynthesis